Generic genome-scale metabolic model of Homo sapiens (QuantitativeBiology/ai-hackathon-humangem): Sulfur metabolism
Organism: Homo sapiens
14 reactions and 25 genes.

1. 3-sulfino-L-alanine:2-oxoglutarate aminotransferase (MAR03861), EC 2.6.1.1
   3-sulfinoalanine + AKG + H+ -> 3-sulfinylpyruvic acid + glutamate  (cytosol)
   Genes: GOT1

2. 3-sulfinylpyruvic acid hydrolysis (MAR03851)
   3-sulfinylpyruvic acid + H2O -> H+ + pyruvate + sulfite  (cytosol)

3. 3-sulfinylpyruvic acid hydrolysis (MAR03866)
   3-sulfinylpyruvic acid + H2O -> H+ + pyruvate + sulfite  (mitochondria)

4. thiosulfate sulfurtransferase (S-sulfanylglutathione) (MAR20203), EC 2.8.1.1
   sulfite + GSSH <-> GSH + thiosulfate  (mitochondria)
   Genes: TST
   Evidence: PMID 25225291, 24981631

5. Sulfide:glutathione,quinone oxidoreductase (MAR20186), EC 1.8.5.8
   GSH + H+ + H2S + ubiquinone -> ubiquinol + GSSH  (mitochondria)
   Genes: SQOR
   Evidence: PMID 25225291

6. Persulfide dioxygenase (MAR20187), EC 1.13.11.18
   H2O + O2 + GSSH -> GSH + 2 H+ + sulfite  (mitochondria)
   Genes: ETHE1
   Evidence: PMID 25225291

7. histamine N-methyltransferase (SAM) (MAR03915), EC 2.1.1.8
   SAM + THF -> 5-methyl-THF + SAH  (cytosol)
   Genes: HNMT

8. 3'-phospho-5'-adenylyl sulfate 3'-phosphohydrolase (MAR04187), EC 3.1.3.7
   H2O + PAPS -> adenylyl sulfate + Pi  (cytosol)
   Genes: BPNT1
   Evidence: PMID 10224133

9. H+ reduction (MAR04188)
   2 H+ + 4 NADPH + PAPS -> activated sulphur + 3 H2O + 4 NADP+ + PAP  (cytosol)

10. adenosine-3',5'-bisphosphate 3'-phosphohydrolase (MAR04084), EC 3.1.3.7
   H2O + PAP -> AMP + Pi  (cytosol)
   Genes: BPNT2 or BPNT1
   Evidence: PMID 10224133

11. S-adenosyl-L-methionine:sarcosine N-methyltransferase (MAR04701), EC 1.5.8.4
   dimethylglycine + H+ + SAH -> SAM + sarcosine  (cytosol)
   Genes: SARDH or DMGDH

12. aldehyde dehydrogenase [NAD(P)(+)] (SAM) (MAR04842), EC 1.2.1.5
   SAM -> activated methyl group + SAH  (cytosol)
   Genes: ALDH3B1 or ALDH3B2 or ALDH1A3

13. De novo synthesis of 2Fe2S (MAR20185)
   2 cysteine + 2 Fe2+ + NADPH -> 2 alanine + H+ + NADP+ + 2Fe2S iron-sulfur cluster  (mitochondria)
   Genes: NDUFAB1 and ISCU and FDXR and FXN and LYRM4 and NFS1 and FDX2
   Evidence: PMID 31918395, 31935115

14. Synthesis of 4Fe4S from 2Fe2S (MAR20184)
   2 ATP + 2 H2O + NADPH + 2 2Fe2S iron-sulfur cluster -> 2 ADP + 3 H+ + NADP+ + 2 Pi + 4Fe4S iron-sulfur cluster  (mitochondria)
   Genes: HSCB and HSPA9 and ISCA1 and FDXR and ISCA2 and IBA57 and GLRX5 and FDX2
   Evidence: PMID 31918395, 31935115